2702.191 (emmamglass/PATHGENN): Valine, leucine and isoleucine biosynthesis
Organism: Gardnerella vaginalis
3 reactions and 3 genes.
The model file names no subsystems; reactions are grouped by the subsystem or pathway that their identifiers have in BiGG, VMH, KEGG or MetaCyc, so a group may be only a fragment of its pathway.
Gene identifiers with a prefix, such as gvh:HMPREF9231_0108, appear to be sequence matches in KEGG and can belong to other species.

reaction | equation | compartment | EC | gene rule | PMID
Valine--Pyruvate Aminotransferase | L-Valine + Pyruvate <-> 3-Methyl-2-oxobutanoate + L-Alanine | cytosol | 2.6.1.66 | gvh:HMPREF9231_0108 or gvg:HMPREF0421_20798 | -
Acetolactate Synthase | Pyruvate + H+ + 2-Oxobutyrate <-> CO2 + 2-Aceto-2-hydroxybutanoate | cytosol | 2.2.1.6 | gvh:HMPREF9231_0674 | -
(S)-2-acetolactate pyruvate-lyase (carboxylating) | 2 Pyruvate + H+ -> CO2 + (2S)-2-hydroxy-2-methyl-3-oxobutanoate | cytosol | 2.2.1.6, 4.1.3.18 | gvh:HMPREF9231_0674 | -

Genes: gvh:HMPREF9231_0108, gvg:HMPREF0421_20798, gvh:HMPREF9231_0674